# Cardiolipin Biosynthesis CL(16:0/14:0/22:6(4Z,7Z,10Z,13Z,16Z,19Z)/22:6(4Z,7Z,10Z,13Z,16Z,19Z)) (SMP0205854)

Organism: Homo sapiens
Category: Metabolite Pathway / Metabolic

## Description
Cardiolipin (CL) is an important component of the inner mitochondrial membrane where it constitutes about 20% of the total lipid composition. It is essential for the optimal function of numerous enzymes that are involved in mitochondrial energy metabolism (Wikipedia). Cardiolipin biosynthesis occurs mainly in the mitochondria, but there also exists an alternative synthesis route for CDP-diacylglycerol that takes place in the endoplasmic reticulum. This second route may supplement this pathway. All membrane-localized enzymes are coloured dark green in the image. First, dihydroxyacetone phosphate (or glycerone phosphate) from glycolysis is used by the cytosolic enzyme glycerol-3-phosphate dehydrogenase [NAD(+)] to synthesize sn-glycerol 3-phosphate. Second, the mitochondrial outer membrane enzyme glycerol-3-phosphate acyltransferase esterifies an acyl-group to the sn-1 position of sn-glycerol 3-phosphate to form 1-acyl-sn-glycerol 3-phosphate (lysophosphatidic acid or LPA). Third, the enzyme 1-acyl-sn-glycerol-3-phosphate acyltransferase converts LPA into phosphatidic acid (PA or 1,2-diacyl-sn-glycerol 3-phosphate) by esterifying an acyl-group to the sn-2 position of the glycerol backbone. PA is then transferred to the inner mitochondrial membrane to continue cardiolipin synthesis. Fourth, magnesium-dependent phosphatidate cytidylyltransferase catalyzes the conversion of PA into CDP-diacylglycerol. Fifth, CDP-diacylglycerol--glycerol-3-phosphate 3-phosphatidyltransferase synthesizes phosphatidylglycerophosphate (PGP). Sixth, phosphatidylglycerophosphatase and protein-tyrosine phosphatase dephosphorylates PGP to form phosphatidylglycerol (PG). Last, cardiolipin synthase catalyzes the synthesis of cardiolipin by transferring a phosphatidyl group from a second CDP-diacylglycerol to PG. It requires a divalent metal cation cofactor.

## Reactions among these elements
1. Dihydroxyacetone phosphate + NADH => Glycerol 3-phosphate + NAD; catalysed by Glycerol-3-phosphate dehydrogenase [NAD(+)], cytoplasmic (GPD1)

## Proteins
Glycerol-3-phosphate dehydrogenase [NAD(+)], cytoplasmic (GPD1, P21695); 1-Acyl-sn-glycerol-3-phosphate acyltransferase epsilon (AGPAT5, Q9NUQ2); Phosphatidate cytidylyltransferase 2 (CDS2, O95674); CDP-diacylglycerol--glycerol-3-phosphate 3-phosphatidyltransferase, mitochondrial (PGS1, Q32NB8); Phosphatidylglycerophosphatase and protein-tyrosine phosphatase 1 (PTPMT1, Q8WUK0); Cardiolipin synthase (CRLS1, Q9UJA2); Glycerol-3-phosphate acyltransferase

## Genes in the diagram
GPAM

## Metabolites
CDP-DG(16:0/14:0); CDP-DG(22:6(4Z,7Z,10Z,13Z,16Z,19Z)/22:6(4Z,7Z,10Z,13Z,16Z,19Z)); Coenzyme A; Cytidine monophosphate; Cytidine triphosphate; Dihydroxyacetone phosphate; Glycerol 3-phosphate; Hydrogen Ion; LysoPA(16:0/0:0); NAD; NADH; PA(16:0/14:0); PG(16:0/16:0); PGP(16:0/14:0); Phosphate; Pyrophosphate; Tetradecanoyl-CoA ; Water

## References
PMID 16678169, PMID 21173190, PMID 22409430, PMID 18238778, PMID 16460752, PMID 24549054, PMID 7772607, PMID 14702039, PMID 17974005